A KEGG organism pathway
Organism: Pyrenophora tritici-repentis (Eukaryotes > Fungi > Ascomycetes > Dothideomycetes) (part 2 of 2)
Genes are placed on KEGG's reference pathway by orthology. The organism may not use every step.

Reaction sequence 13
Step 5: 3-Hydroxyanthranilate => 2-Amino-3-carboxymuconate semialdehyde. 3-Hydroxyanthranilate + Oxygen <=> 2-Amino-3-carboxymuconate semialdehyde (R02665, EC 1.13.11.6). Catalysed by 3-hydroxyanthranilate 3,4-dioxygenase: PtrM4_140310 (6345923).
Step 6: 2-Amino-3-carboxymuconate semialdehyde => Quinolinate. Quinolinate + H2O <=> 2-Amino-3-carboxymuconate semialdehyde (R04293). Non-enzymatic.
Step 7: Quinolinate => Nicotinate D-ribonucleotide. Nicotinate D-ribonucleotide + Diphosphate + CO2 <=> Quinolinate + 5-Phospho-alpha-D-ribose 1-diphosphate (R03348, EC 2.4.2.19). Catalysed by nicotinate-nucleotide pyrophosphorylase (carboxylating): PtrM4_069990 (6341601).
Step 8: Nicotinate D-ribonucleotide => Deamino-NAD+. ATP + Nicotinate D-ribonucleotide <=> Diphosphate + Deamino-NAD+ (R03005, EC 2.7.7.1, 2.7.7.18). Catalysed by nicotinamide mononucleotide adenylyltransferase: PtrM4_049770 (6344745).
Step 9: Deamino-NAD+ => NAD+. ATP + Deamino-NAD+ + L-Glutamine + H2O <=> AMP + Diphosphate + NAD+ + L-Glutamate (R00257, EC 6.3.5.1). Catalysed by NAD+ synthase (glutamine-hydrolysing): PtrM4_059080 (6340613).

Reaction sequence 14 (genes listed for only part of it)
Step 1: L-Valine <=> 3-Methyl-2-oxobutanoic acid. L-Valine + 2-Oxoglutarate <=> 3-Methyl-2-oxobutanoic acid + L-Glutamate (R01214, EC 2.6.1.42). Catalysed by branched-chain amino acid aminotransferase: PtrM4_012020 (6340243), PtrM4_064350 (6341069), PtrM4_090420 (6342450), PtrM4_035840 (6347385), PtrM4_142980 (6350139), PtrM4_100540 (6350336), PtrM4_143410 (6350390), PtrM4_112250 (90956830), PtrM4_112590 (90956857).
Step 2: 3-Methyl-2-oxobutanoic acid => 2-Dehydropantoate. 5,10-Methylenetetrahydrofolate + 3-Methyl-2-oxobutanoic acid + H2O <=> Tetrahydrofolate + 2-Dehydropantoate (R01226, EC 2.1.2.11). Catalysed by 3-methyl-2-oxobutanoate hydroxymethyltransferase: PtrM4_020760 (6338893).
Step 3: 2-Dehydropantoate => (R)-Pantoate. (R)-Pantoate + NADP+ <=> 2-Dehydropantoate + NADPH + H+ (R02472, EC 1.1.1.169). Catalysed by 2-dehydropantoate 2-reductase: PtrM4_027400 (6339752), PtrM4_122400 (6343443), PtrM4_039610 (6345674).
Step 4: New starting compound: L-Aspartate => beta-Alanine. Reaction R00489. No gene is listed for this step.
Step 5: (R)-Pantoate + beta-Alanine => Pantothenate. ATP + (R)-Pantoate + beta-Alanine <=> AMP + Diphosphate + Pantothenate (R02473, EC 6.3.2.1). Catalysed by pantoate--beta-alanine ligase: PtrM4_032820 (6347107).

Reaction sequence 15 (genes listed for only part of it)
Step 1: Pantothenate => D-4'-Phosphopantothenate. ATP + Pantothenate <=> ADP + D-4'-Phosphopantothenate (R03018, EC 2.7.1.33). Catalysed by type II pantothenate kinase: PtrM4_149450 (6346575).
Step 2: D-4'-Phosphopantothenate => (R)-4'-Phosphopantothenoyl-L-cysteine. ATP + D-4'-Phosphopantothenate + L-Cysteine <=> AMP + Diphosphate + (R)-4'-Phosphopantothenoyl-L-cysteine (R04230, EC 6.3.2.51). Catalysed by phosphopantothenate---cysteine ligase (ATP): PtrM4_042100 (6345443).
Step 3: (R)-4'-Phosphopantothenoyl-L-cysteine => Pantetheine 4'-phosphate. (R)-4'-Phosphopantothenoyl-L-cysteine <=> Pantetheine 4'-phosphate + CO2 (R03269, EC 4.1.1.36). Catalysed by phosphopantothenoylcysteine decarboxylase: PtrM4_090680 (6342423).
Step 4: Pantetheine 4'-phosphate => Dephospho-CoA. Reaction R03035. No gene is listed for this step.
Step 5: Dephospho-CoA => CoA. ATP + Dephospho-CoA <=> ADP + CoA (R00130, EC 2.7.1.24). Catalysed by dephospho-CoA kinase: PtrM4_131420 (6349174).

Reaction sequence 16 (genes listed for only part of it)
Step 1: GTP => (8S)-3',8-Cyclo-7,8-dihydroguanosine 5'-triphosphate. GTP + S-Adenosyl-L-methionine + Reduced acceptor <=> (8S)-3',8-Cyclo-7,8-dihydroguanosine 5'-triphosphate + 5'-Deoxyadenosine + L-Methionine + Acceptor (R09394, EC 4.1.99.22). Catalysed by GTP 3',8-cyclase: PtrM4_074610 (90955802).
Step 2: (8S)-3',8-Cyclo-7,8-dihydroguanosine 5'-triphosphate => Precursor Z. Reaction R11372. No gene is listed for this step.
Step 3: Precursor Z => Molybdopterin. Precursor Z + 2 Thiocarboxy-[sulfur-carrier protein] <=> Molybdopterin + 2 Sulfur-carrier protein (R09395, EC 2.8.1.12). Catalysed by molybdopterin synthase catalytic subunit: PtrM4_042600 (90954730).
Step 4: Molybdopterin => Adenylated molybdopterin. ATP + Molybdopterin <=> Diphosphate + Adenylated molybdopterin (R09726, EC 2.7.7.75). Catalysed by gephyrin: PtrM4_034510 (90954528).
Step 5: Adenylated molybdopterin => Molybdoenzyme molybdenum cofactor. Adenylated molybdopterin + Molybdate <=> Molybdoenzyme molybdenum cofactor + AMP + H2O (R09735, EC 2.10.1.1). Catalysed by gephyrin: PtrM4_034510.

Reaction sequence 17
Step 1: L-Glutamate => gamma-L-Glutamyl-L-cysteine. ATP + L-Glutamate + L-Cysteine <=> ADP + Orthophosphate + gamma-L-Glutamyl-L-cysteine (R00894, EC 6.3.2.2). Catalysed by glutamate---cysteine ligase catalytic subunit: PtrM4_085380 (6348188).
Step 2: gamma-L-Glutamyl-L-cysteine => Glutathione. ATP + gamma-L-Glutamyl-L-cysteine + Glycine <=> ADP + Orthophosphate + Glutathione (R00497, EC 6.3.2.3). Catalysed by glutathione synthase: PtrM4_015110 (6338774).

Further reactions
Malonyl-[acp] methyl ester => 3-Ketoglutaryl-[acp] methyl ester. Malonyl-[acp] methyl ester + Malonyl-[acyl-carrier protein] <=> 3-Ketoglutaryl-[acp] methyl ester + CO2 + Acyl-carrier protein (R10115, EC 2.3.1.179). Catalysed by 3-oxoacyl-[acyl-carrier-protein] synthase II: PtrM4_130040 (6348005).
3-Ketoglutaryl-[acp] methyl ester => 3-Hydroxyglutaryl-[acp] methyl ester. 3-Ketoglutaryl-[acp] methyl ester + NADPH + H+ <=> 3-Hydroxyglutaryl-[acp] methyl ester + NADP+ (R10116, EC 1.1.1.100). Catalysed by 3-oxoacyl-[acyl-carrier protein] reductase: PtrM4_047470 (6344539), PtrM4_150820 (6346466), PtrM4_035110 (6347319), PtrM4_083210 (6348362).
Glutaryl-[acp] methyl ester => 3-Ketopimeloyl-[acp] methyl ester. Glutaryl-[acp] methyl ester + Malonyl-[acyl-carrier protein] <=> 3-Ketopimeloyl-[acp] methyl ester + CO2 + Acyl-carrier protein (R10119, EC 2.3.1.179). Catalysed by 3-oxoacyl-[acyl-carrier-protein] synthase II: PtrM4_130040.
3-Ketopimeloyl-[acp] methyl ester => 3-Hydroxypimeloyl-[acp] methyl ester. 3-Ketopimeloyl-[acp] methyl ester + NADPH + H+ <=> 3-Hydroxypimeloyl-[acp] methyl ester + NADP+ (R10120, EC 1.1.1.100). Catalysed by 3-oxoacyl-[acyl-carrier protein] reductase: PtrM4_047470, PtrM4_150820, PtrM4_035110, PtrM4_083210.
5-Methoxy-2-methyl-3-(all-trans-polyprenyl)benzene-1,4-diol => 3-Demethylubiquinol. 5-Methoxy-2-methyl-3-(all-trans-polyprenyl)benzene-1,4-diol + Reduced acceptor + Oxygen <=> 3-Demethylubiquinol + Acceptor + H2O (R12067, EC 1.14.99.60). Catalysed by 3-demethoxyubiquinol 3-hydroxylase: PtrM4_059500.
D-Fructose 6-phosphate => D-Mannose 6-phosphate. D-Mannose 6-phosphate <=> D-Fructose 6-phosphate (R00772, EC 5.3.1.8). Catalysed by mannose-6-phosphate isomerase: PtrM4_083980 (6348297), PtrM4_101870 (90956530).
D-Mannose 6-phosphate <=> D-Mannose 1-phosphate (R01818, EC 5.4.2.8). Catalysed by phosphomannomutase: PtrM4_063980 (6341038).
D-Mannose 1-phosphate => GDP-mannose. GTP + D-Mannose 1-phosphate <=> Diphosphate + GDP-mannose (R00885, EC 2.7.7.13). Catalysed by mannose-1-phosphate guanylyltransferase: PtrM4_019110 (6339527), PtrM4_019240 (6339587).
6-(Hydroxymethyl)-7,8-dihydropterin => Dihydropteroate. 6-(Hydroxymethyl)-7,8-dihydropterin + 4-Aminobenzoate <=> Dihydropteroate + H2O (R03066, EC 2.5.1.15). Catalysed by 2-amino-4-hydroxy-6-hydroxymethyldihydropteridine diphosphokinase / dihydropteroate synthase: PtrM4_071250 (6349586).
6-Hydroxymethyl-7,8-dihydropterin diphosphate => Dihydropteroate. 6-Hydroxymethyl-7,8-dihydropterin diphosphate + 4-Aminobenzoate <=> Diphosphate + Dihydropteroate (R03067, EC 2.5.1.15). Catalysed by 2-amino-4-hydroxy-6-hydroxymethyldihydropteridine diphosphokinase / dihydropteroate synthase: PtrM4_071250.
Dihydropteroate => Dihydrofolate. ATP + Dihydropteroate + L-Glutamate <=> ADP + Orthophosphate + Dihydrofolate (R02237, EC 6.3.2.12, 6.3.2.17). Catalysed by folylpolyglutamate synthase: PtrM4_044890 (6345191); dihydrofolate synthase: PtrM4_090330 (6342460).
Dihydrofolate <=> Tetrahydrofolate. Tetrahydrofolate + NAD+ <=> Dihydrofolate + NADH + H+ (R00936, EC 1.5.1.3). Catalysed by dihydrofolate reductase: PtrM4_125440 (90957329).
Dihydrofolate <=> Tetrahydrofolate. Tetrahydrofolate + NADP+ <=> Dihydrofolate + NADPH + H+ (R00939, EC 1.5.1.3). Catalysed by dihydrofolate reductase: PtrM4_125440.
D-Glucose 1-phosphate => UDP-glucose. UTP + D-Glucose 1-phosphate <=> Diphosphate + UDP-glucose (R00289, EC 2.7.7.9). Catalysed by UTP--glucose-1-phosphate uridylyltransferase: PtrM4_082380 (6348426).
D-Glucuronate => L-Gulonate. L-Gulonate + NADP+ <=> D-Glucuronate + NADPH + H+ (R01481, EC 1.1.1.2). Catalysed by alcohol dehydrogenase (NADP+): PtrM4_107960 (6343915), PtrM4_136200 (6346295), PtrM4_135730 (6346334).
L-Gulonate => L-Gulono-1,4-lactone. L-Gulono-1,4-lactone + H2O <=> L-Gulonate (R02933, EC 3.1.1.17). Catalysed by gluconolactonase: PtrM4_081250 (6349004), PtrM4_001490 (6349769), PtrM4_142290 (6350280).
2-Oxo-3-hydroxy-4-phosphobutanoate <=> O-Phospho-4-hydroxy-L-threonine. O-Phospho-4-hydroxy-L-threonine + 2-Oxoglutarate <=> 2-Oxo-3-hydroxy-4-phosphobutanoate + L-Glutamate (R05085, EC 2.6.1.52). Catalysed by phosphoserine aminotransferase: PtrM4_095900 (6341957).
Pyridoxine phosphate => Pyridoxal phosphate. Pyridoxine phosphate + Oxygen <=> Hydrogen peroxide + Pyridoxal phosphate (R00278, EC 1.4.3.5). Catalysed by pyridoxamine 5'-phosphate oxidase: PtrM4_034440 (6347258).
L-Glutamine => Carbamoyl phosphate. 2 ATP + L-Glutamine + HCO3- + H2O <=> 2 ADP + Orthophosphate + L-Glutamate + Carbamoyl phosphate (R00575, EC 6.3.5.5). Catalysed by carbamoyl-phosphate synthase large subunit: PtrM4_141050 (6345858); carbamoyl-phosphate synthase small subunit: PtrM4_126320 (6347703); carbamoyl-phosphate synthase / aspartate carbamoyltransferase: PtrM4_033780 (6347189).
Carbamoyl phosphate => N-Carbamoyl-L-aspartate. Carbamoyl phosphate + L-Aspartate <=> Orthophosphate + N-Carbamoyl-L-aspartate (R01397, EC 2.1.3.2). Catalysed by carbamoyl-phosphate synthase / aspartate carbamoyltransferase: PtrM4_033780.
(S)-Dihydroorotate => Orotate. (S)-Dihydroorotate + Fumarate <=> Orotate + Succinate (R01867, EC 1.3.98.1). Catalysed by dihydroorotate dehydrogenase (fumarate): PtrM4_008090 (6338232).
(S)-Dihydroorotate => Orotate. (S)-Dihydroorotate + Quinone <=> Orotate + Hydroquinone (R01868, EC 1.3.5.2). Catalysed by dihydroorotate dehydrogenase: PtrM4_071300 (6349581).
Orotate + 5-Phospho-alpha-D-ribose 1-diphosphate => Orotidine 5'-phosphate. Orotidine 5'-phosphate + Diphosphate <=> Orotate + 5-Phospho-alpha-D-ribose 1-diphosphate (R01870, EC 2.4.2.10). Catalysed by orotate phosphoribosyltransferase: PtrM4_071040 (6349607); uridine monophosphate synthetase: PtrM4_077060 (6348669).
Orotidine 5'-phosphate => UMP. Orotidine 5'-phosphate <=> UMP + CO2 (R00965, EC 4.1.1.23). Catalysed by uridine monophosphate synthetase: PtrM4_077060.
3-Aminopropanal => beta-Alanine. 3-Aminopropanal + NAD+ + H2O <=> beta-Alanine + NADH + H+ (R00904, EC 1.2.1.3). Catalysed by aldehyde dehydrogenase (NAD+): PtrM4_013040 (6338262), PtrM4_065050 (6341140), PtrM4_097130 (6341840), PtrM4_092270 (6342285), PtrM4_042680 (6345392), PtrM4_076110 (6348582), PtrM4_113320 (6350471).
8-Amino-7-(carboxyamino)nonanoate => Dethiobiotin. 8-Amino-7-(carboxyamino)nonanoate + ATP <=> Dethiobiotin + ADP + Orthophosphate (R12934, EC 6.3.3.3). Catalysed by bifunctional dethiobiotin synthetase / spermidine---8-amino-7-oxononanoate transaminase: PtrM4_004240.
[Lipoyl-carrier protein E2]-N6-octanoyl-L-lysine => Enzyme N6-(dihydrolipoyl)lysine. [Lipoyl-carrier protein E2]-N6-octanoyl-L-lysine + [Fe-S] cluster scaffold protein carrying a [4Fe-4S]2+ cluster + 2 S-Adenosyl-L-methionine + 2 Reduced [2Fe-2S] ferredoxin + 8 H+ <=> Enzyme N6-(dihydrolipoyl)lysine + [Fe-S] cluster scaffold protein + 2 Hydrogen sulfide + 4 Fe2+ + 2 L-Methionine + 2 5'-Deoxyadenosine + 2 Oxidized [2Fe-2S] ferredoxin (R12423, EC 2.8.1.8). Catalysed by lipoyl synthase: PtrM4_044390.
D-Ribose 5-phosphate + D-Glyceraldehyde 3-phosphate + L-Glutamine => Pyridoxal phosphate. D-Ribose 5-phosphate + D-Glyceraldehyde 3-phosphate + L-Glutamine <=> Pyridoxal phosphate + L-Glutamate + 3 H2O + Orthophosphate (R10089, EC 4.3.3.6). Catalysed by pyridoxal 5'-phosphate synthase pdxS subunit: PtrM4_014630 (6339199); pyridoxal 5'-phosphate synthase pdxT subunit: PtrM4_007070 (6340364).
7,8-Dihydroneopterin 3'-triphosphate => 7,8-Dihydroneopterin. 7,8-Dihydroneopterin 3'-triphosphate + 3 H2O <=> 7,8-Dihydroneopterin + 3 Orthophosphate (R04620, EC 3.1.3.1). Catalysed by alkaline phosphatase: PtrM4_076530; alkaline phosphatase D: PtrM4_126750 (6347742), PtrM4_075720 (6348544).
Chorismate => 4-Amino-4-deoxychorismate. Chorismate + L-Glutamine <=> 4-Amino-4-deoxychorismate + L-Glutamate (R01716, EC 2.6.1.85). Catalysed by para-aminobenzoate synthetase: PtrM4_095750 (6341969).
4-Amino-4-deoxychorismate => 4-Aminobenzoate. 4-Amino-4-deoxychorismate <=> 4-Aminobenzoate + Pyruvate (R05553, EC 4.1.3.38). Catalysed by 4-amino-4-deoxychorismate lyase: PtrM4_058410 (6340591), PtrM4_058440 (6340596).
Phylloquinone => Phylloquinol. Phylloquinone + NADH + H+ <=> Phylloquinol + NAD+ (R03816, EC 1.6.5.2). Catalysed by NAD(P)H dehydrogenase (quinone): PtrM4_138240 (6346103).
Heme => Heme O. Heme + H2O + trans,trans-Farnesyl diphosphate <=> Heme O + Diphosphate (R07411, EC 2.5.1.141). Catalysed by heme o synthase: PtrM4_038660 (6345757).
Heme O => Heme A. Heme O + H2O + 2 Acceptor <=> Heme A + 2 Reduced acceptor (R07412, EC 1.17.99.9). Catalysed by heme a synthase: PtrM4_052130 (6344937).
GTP => 7,8-Dihydroneopterin 3'-triphosphate. GTP + H2O <=> 7,8-Dihydroneopterin 3'-triphosphate + Formate (R00424, EC 3.5.4.16). Catalysed by GTP cyclohydrolase IA: PtrM4_132220 (6349242).
4-Methyl-5-(2-phosphooxyethyl)thiazole + 4-Amino-5-hydroxymethyl-2-methylpyrimidine diphosphate => Thiamin monophosphate. 4-Amino-5-hydroxymethyl-2-methylpyrimidine diphosphate + 4-Methyl-5-(2-phosphooxyethyl)thiazole <=> Diphosphate + Thiamin monophosphate (R03223, EC 2.5.1.3). Catalysed by thiamine-phosphate diphosphorylase / hydroxyethylthiazole kinase: PtrM4_125270.
Menaquinone => Menaquinol. Menaquinone + H+ + NADH <=> Menaquinol + NAD+ (R02964, EC 1.6.5.2). Catalysed by NAD(P)H dehydrogenase (quinone): PtrM4_138240.
NAD+ => NADP+. ATP + NAD+ <=> ADP + NADP+ (R00104, EC 2.7.1.23). Catalysed by NAD+ kinase: PtrM4_106580 (6344026), PtrM4_085980 (6348133).
Dihydrofolate <=> Folate. Dihydrofolate + NAD+ <=> Folate + NADH + H+ (R02235, EC 1.5.1.3). Catalysed by dihydrofolate reductase: PtrM4_125440.
Folate => Tetrahydrofolate. Tetrahydrofolate + 2 NAD+ <=> Folate + 2 NADH + 2 H+ (R00937, EC 1.5.1.3). Catalysed by dihydrofolate reductase: PtrM4_125440.
Tetrahydrofolate <=> THF-L-glutamate. ATP + Tetrahydrofolate + L-Glutamate <=> ADP + Orthophosphate + THF-L-glutamate (R00942, EC 6.3.2.17). Catalysed by folylpolyglutamate synthase: PtrM4_044890.
Folate => Tetrahydrofolate. Tetrahydrofolate + 2 NADP+ <=> Folate + 2 NADPH + 2 H+ (R00940, EC 1.5.1.3). Catalysed by dihydrofolate reductase: PtrM4_125440.
Dihydrofolate <=> Folate. Dihydrofolate + NADP+ <=> Folate + NADPH + H+ (R02236, EC 1.5.1.3). Catalysed by dihydrofolate reductase: PtrM4_125440.
Thiamine => 5-(2-Hydroxyethyl)-4-methylthiazole + 4-Amino-5-hydroxymethyl-2-methylpyrimidine. Thiamine + H2O <=> 4-Amino-5-hydroxymethyl-2-methylpyrimidine + 5-(2-Hydroxyethyl)-4-methylthiazole + H+ (R02133, EC 3.5.99.2). Catalysed by hydroxymethylpyrimidine/phosphomethylpyrimidine kinase / thiaminase: PtrM4_146380.
4-Amino-5-hydroxymethyl-2-methylpyrimidine => 4-Amino-2-methyl-5-(phosphooxymethyl)pyrimidine. ATP + 4-Amino-5-hydroxymethyl-2-methylpyrimidine <=> ADP + 4-Amino-2-methyl-5-(phosphooxymethyl)pyrimidine (R03471, EC 2.7.1.49). Catalysed by hydroxymethylpyrimidine/phosphomethylpyrimidine kinase / thiaminase: PtrM4_146380.
5-(2-Hydroxyethyl)-4-methylthiazole => 4-Methyl-5-(2-phosphooxyethyl)thiazole. ATP + 5-(2-Hydroxyethyl)-4-methylthiazole <=> ADP + 4-Methyl-5-(2-phosphooxyethyl)thiazole (R04448, EC 2.7.1.50). Catalysed by thiamine-phosphate diphosphorylase / hydroxyethylthiazole kinase: PtrM4_125270.
Enzyme N6-(dihydrolipoyl)lysine <=> Enzyme N6-(lipoyl)lysine. Enzyme N6-(dihydrolipoyl)lysine + NAD+ <=> Enzyme N6-(lipoyl)lysine + NADH + H+ (R07618, EC 1.8.1.4). Catalysed by dihydrolipoyl dehydrogenase: PtrM4_022690 (6339235).
Pyridoxal <=> Pyridoxal phosphate. ATP + Pyridoxal <=> ADP + Pyridoxal phosphate (R00174, EC 2.7.1.35). Catalysed by pyridoxine kinase: PtrM4_135640 (6346342).
L-Methionine => S-Adenosyl-L-methionine. Orthophosphate + Diphosphate + S-Adenosyl-L-methionine <=> ATP + L-Methionine + H2O (R00177, EC 2.5.1.6). Catalysed by S-adenosylmethionine synthetase: PtrM4_001740 (6349785).
Nicotinate => Nicotinate D-ribonucleotide. Nicotinate D-ribonucleotide + Diphosphate + ADP + Orthophosphate <=> Nicotinate + 5-Phospho-alpha-D-ribose 1-diphosphate + ATP + H2O + H+ (R01724, EC 6.3.4.21). Catalysed by nicotinate phosphoribosyltransferase: PtrM4_039190 (6345708).
Pyridoxine <=> Pyridoxine phosphate. ATP + Pyridoxine <=> ADP + Pyridoxine phosphate (R01909, EC 2.7.1.35). Catalysed by pyridoxine kinase: PtrM4_135640.
3-(4-Hydroxyphenyl)pyruvate => Homogentisate. 3-(4-Hydroxyphenyl)pyruvate + Oxygen <=> Homogentisate + CO2 (R02521, EC 1.13.11.27). Catalysed by 4-hydroxyphenylpyruvate dioxygenase: PtrM4_092420 (6342268).
L-Cysteine => [Enzyme]-S-sulfanylcysteine. [Enzyme]-cysteine + L-Cysteine <=> [Enzyme]-S-sulfanylcysteine + L-Alanine (R07460, EC 2.8.1.7). Catalysed by cysteine desulfurase: PtrM4_087170 (6348019).
Octanoic acid => [Lipoyl-carrier protein E2]-N6-octanoyl-L-lysine. ATP + Octanoic acid + Lipoyl-carrier protein E2 <=> [Lipoyl-carrier protein E2]-N6-octanoyl-L-lysine + AMP + Diphosphate (R12429, EC 6.3.1.20). Catalysed by lipoate---protein ligase: PtrM4_090180 (6342475).
7,8-Dihydrobiopterin => Tetrahydrobiopterin. Tetrahydrobiopterin + NADP+ <=> 7,8-Dihydrobiopterin + NADPH + H+ (R11765, EC 1.5.1.3). Catalysed by dihydrofolate reductase: PtrM4_125440.
THF-polyglutamate <=> THF-polyglutamate. ATP + THF-polyglutamate(n) + L-Glutamate <=> ADP + Orthophosphate + THF-polyglutamate(n+1) (R04241, EC 6.3.2.17). Catalysed by folylpolyglutamate synthase: PtrM4_044890.

Name of this pathway: Biosynthesis of cofactors - Pyrenophora tritici-repentis
KEGG pathway ptrr01240

Modules complete in this genome
Ubiquinone biosynthesis, eukaryotes, 4-hydroxybenzoate + polyprenyl-PP => ubiquinone (M00128)
Adenine ribonucleotide biosynthesis, IMP => ADP,ATP (M00049)
Pyrimidine ribonucleotide biosynthesis, UMP => UDP/UTP,CDP/CTP (M00052)
C1-unit interconversion, eukaryotes (M00141)
Biotin biosynthesis, pimeloyl-ACP/CoA => biotin (M00123)
Heme biosynthesis, animals and fungi, glycine => heme (M00868)
Lipoic acid biosynthesis, eukaryotes, octanoyl-ACP => dihydrolipoyl-H (M00882)
Pyridoxal phosphate biosynthesis, R5P + glyceraldehyde-3P + glutamine => pyridoxal-P (M00916)
Thiamine biosynthesis, pyridoxal-5P => TMP/thiamine/TPP (M00898)
